One subsystem of Path2Models BMID000000141637, a genome-scale metabolic model of Escherichia coli 'BL21-Gold(DE3)pLysS AG': 15 reactions and 14 genes.
The model assigns no subsystems; reactions are grouped by the KEGG pathway of their KEGG reaction, so a group may be only a fragment of its pathway. Arrows are two-way because the pipeline did not curate directions.

1. ATP:L-aspartate 4-phosphotransferase, EC 2.7.2.4
   ATP + L-aspartate(1-) <=> 4-phosphonato-L-aspartic acid(2-) + ADP  (intracellular)
   Genes: ECBD_3616 or ECBD_4013 or ECBD_4083

2. L-Aspartate-4-semialdehyde:NADP+ oxidoreductase (phosphorylating), EC 1.2.1.11
   H(+) + 4-phosphonato-L-aspartic acid(2-) + NADPH <=> L-aspartate 4-semialdehyde + NADP(+) + phosphate  (intracellular)
   Genes: ECBD_0309

3. L-Homoserine:NAD+ oxidoreductase, EC 1.1.1.3
   H(+) + NADH(2-) + L-aspartate 4-semialdehyde <=> L-homoserine zwitterion + NAD(+)  (intracellular)
   Genes: ECBD_3616 or ECBD_4083

4. L-homoserine:NADP+ oxidoreductase, EC 1.1.1.3
   H(+) + L-aspartate 4-semialdehyde + NADPH <=> L-homoserine zwitterion + NADP(+)  (intracellular)
   Genes: ECBD_3616 or ECBD_4083

5. 2,3,4,5-Tetrahydrodipicolinate:NADP+ oxidoreductase, EC 1.3.1.26
   H(+) + NADPH + (S)-2,3-dihydrodipicolinate <=> (S)-2,3,4,5-tetrahydrodipicolinate(2-) + NADP(+)  (intracellular)
   Genes: ECBD_3585

6. 2,3,4,5-Tetrahydrodipicolinate:NAD+ oxidoreductase, EC 1.3.1.26
   H(+) + NADH(2-) + (S)-2,3-dihydrodipicolinate <=> (S)-2,3,4,5-tetrahydrodipicolinate(2-) + NAD(+)  (intracellular)
   Genes: ECBD_3585

7. Succinyl-CoA:2,3,4,5-tetrahydropyridine-2,6-dicarboxylate N-succinyltransferase, EC 2.3.1.117
   H2O + (S)-2,3,4,5-tetrahydrodipicolinate(2-) + succinyl-CoA(5-) <=> CoA + L-2-succinylamino-6-oxoheptanedioate(3-)  (intracellular)
   Genes: ECBD_3453

8. N-Succinyl-L-2,6-diaminoheptanedioate:2-oxoglutarate amino-transferase, EC 2.6.1.17
   L-2-succinylamino-6-oxoheptanedioate(3-) + L-glutamate <=> N-(3-carboxylatopropionyl)-LL-2,6-diaminopimelate(2-) + 2-oxoglutarate  (intracellular)
   Genes: ECBD_0389

9. N-Succinyl-LL-2,6-diaminoheptanedioate amidohydrolase, EC 3.5.1.18
   succinate(2-) + (2S,6S)-2,6-diaminopimelic acid dizwitterion <=> N-(3-carboxylatopropionyl)-LL-2,6-diaminopimelate(2-) + H2O  (intracellular)
   Genes: ECBD_1218

10. L-aspartate-4-semialdehyde hydro-lyase [adding pyruvate and cyclizing; (2S,4S)-4-hydroxy-2,3,4,5-tetrahydrodipicolinate-forming], EC 4.3.3.-, 4.3.3.7
   pyruvate + L-aspartate 4-semialdehyde <=> H(+) + H2O + (4S)-4-hydroxy-2,3,4,5-tetrahydro-(2S)-dipicolinate  (intracellular)
   Genes: ECBD_1211

11. UDP-N-acetylmuramoyl-L-alanyl-D-glutamyl-meso-2,6-diaminoheptanedioate:D-alanyl-D-alanine ligase(ADP-forming), EC 6.3.2.10, 6.3.2.15
   H(+) + UDP-N-acetylmuramoyl-L-alanyl-D-glutamyl-6-carboxy-L-lysyl-D-alanyl-D-alanine + ADP + phosphate <=> UDP-N-acetylmuramoyl-L-alanyl-D-gamma-glutamyl-meso-2,6-diaminoheptanedioate(4-) + ATP + D-alanyl-D-alanine  (intracellular)
   Genes: ECBD_3531

12. UDP-N-acetylmuramoyl-L-alanyl-D-glutamate:(L)-meso-2,6-diaminoheptanedioate gamma-ligase (ADP-forming), EC 6.3.2.13
   H(+) + UDP-N-acetylmuramoyl-L-alanyl-D-gamma-glutamyl-meso-2,6-diaminoheptanedioate(4-) + ADP + phosphate <=> ATP + meso-2,6-diaminopimelic acid dizwitterion + UDP-N-acetylmuramoyl-L-alanyl-D-glutamate(4-)  (intracellular)
   Genes: ECBD_3532

13. LL-2,6-Diaminoheptanedioate 2-epimerase, EC 5.1.1.7
   (2S,6S)-2,6-diaminopimelic acid dizwitterion <=> meso-2,6-diaminopimelic acid dizwitterion  (intracellular)
   Genes: ECBD_4232

14. meso-2,6-diaminoheptanedioate carboxy-lyase (L-lysine-forming), EC 4.1.1.20
   H(+) + meso-2,6-diaminopimelic acid dizwitterion <=> CO(2) + L-lysinium(1+)  (intracellular)
   Genes: ECBD_0886

15. 2-Hydroxybutane-1,2,4-tricarboxylate hydro-lyase, EC 4.2.1.114, 4.2.1.36, 4.2.1.79
   H2O + but-1-ene-1,2,4-tricarboxylate <=> (2R)-homocitrate  (intracellular)
   Genes: ECBD_2343

Genes: ECBD_3616, ECBD_4013, ECBD_4083, ECBD_0309, ECBD_3531, ECBD_1211, ECBD_3585, ECBD_3453, ECBD_0389, ECBD_1218, ECBD_4232, ECBD_0886, ECBD_3532, ECBD_2343

Subsystem: Lysine biosynthesis